Pathway: Carbon metabolism - Nostoc cf. commune
KEGG pathway ncf01200
Organism: Nostoc cf. commune (Prokaryotes > Bacteria > Cyanobacteriota > Nostoc)
The steps and any description are KEGG's general ones. This genome's genes are matched to them by orthology.
Only part of this genome's gene assignments is listed here.
Class: Pathway map

Glycolysis (Embden-Meyerhof pathway), glucose => pyruvate (module M00001, complete in this genome)
1) alpha-D-Glucose => alpha-D-Glucose 6-phosphate. ATP + alpha-D-Glucose <=> ADP + alpha-D-Glucose 6-phosphate (R01786, EC 2.7.1.2). Catalysed by glucokinase: glk (ANSO36C_29220); glucokinase: ANSO36C_09860. Alternatively: Polyphosphate + alpha-D-Glucose <=> Polyphosphate + alpha-D-Glucose 6-phosphate (R02189, EC 2.7.1.63). Catalysed by polyphosphate glucokinase: ANSO36C_03830.
2) alpha-D-Glucose 6-phosphate <=> D-Fructose 6-phosphate (R13199, EC 5.3.1.9). Catalysed by glucose-6-phosphate isomerase: pgi (ANSO36C_24480).
3) D-Fructose 6-phosphate => D-Fructose 1,6-bisphosphate. ATP + D-Fructose 6-phosphate <=> ADP + D-Fructose 1,6-bisphosphate (R00756, EC 2.7.1.11). Catalysed by ATP-dependent phosphofructokinase / diphosphate-dependent phosphofructokinase: pfkA (ANSO36C_22650).
4) D-Fructose 1,6-bisphosphate <=> Glycerone phosphate + D-Glyceraldehyde 3-phosphate (R01068, EC 4.1.2.13). Catalysed by fructose-bisphosphate aldolase, class II: fbaA (ANSO36C_01830); fructose-bisphosphate aldolase, class I: ANSO36C_05000.
5) Glycerone phosphate <=> D-Glyceraldehyde 3-phosphate. D-Glyceraldehyde 3-phosphate <=> Glycerone phosphate (R01015, EC 5.3.1.1). Catalysed by triosephosphate isomerase (TIM): tpiA (ANSO36C_48750).
6) D-Glyceraldehyde 3-phosphate <=> 3-Phospho-D-glyceroyl phosphate. D-Glyceraldehyde 3-phosphate + Orthophosphate + NAD+ <=> 3-Phospho-D-glyceroyl phosphate + NADH + H+ (R01061, EC 1.2.1.12, 1.2.1.59). Catalysed by glyceraldehyde 3-phosphate dehydrogenase (phosphorylating): gap1_1 (ANSO36C_05680); glyceraldehyde-3-phosphate dehydrogenase (NAD(P)+) (phosphorylating): gap1_2 (ANSO36C_23090). Alternatively: D-Glyceraldehyde 3-phosphate + Orthophosphate + NADP+ <=> 3-Phospho-D-glyceroyl phosphate + NADPH + H+ (R01063, EC 1.2.1.59). Catalysed by glyceraldehyde-3-phosphate dehydrogenase (NAD(P)+) (phosphorylating): gap1_2.
7) 3-Phospho-D-glyceroyl phosphate <=> 3-Phospho-D-glycerate. ATP + 3-Phospho-D-glycerate <=> ADP + 3-Phospho-D-glyceroyl phosphate (R01512, EC 2.7.2.3). Catalysed by phosphoglycerate kinase: pgk (ANSO36C_04750).
8) 3-Phospho-D-glycerate <=> 2-Phospho-D-glycerate. 2-Phospho-D-glycerate <=> 3-Phospho-D-glycerate (R01518, EC 5.4.2.12). Catalysed by 2,3-bisphosphoglycerate-independent phosphoglycerate mutase: gpmI (ANSO36C_36260).
9) 2-Phospho-D-glycerate <=> Phosphoenolpyruvate. 2-Phospho-D-glycerate <=> Phosphoenolpyruvate + H2O (R00658, EC 4.2.1.11). Catalysed by enolase 1/2/3: eno (ANSO36C_31540).
10) Phosphoenolpyruvate => Pyruvate. ATP + Pyruvate <=> ADP + Phosphoenolpyruvate (R00200, EC 2.7.1.40). Catalysed by pyruvate kinase: ANSO36C_05670, ANSO36C_32820.

Pyruvate oxidation, pyruvate => acetyl-CoA (module M00307, complete in this genome)
1) Pyruvate + Thiamin diphosphate => 2-(alpha-Hydroxyethyl)thiamine diphosphate. Pyruvate + Thiamin diphosphate <=> 2-(alpha-Hydroxyethyl)thiamine diphosphate + CO2 (R00014, EC 1.2.4.1). Catalysed by pyruvate dehydrogenase E1 component subunit alpha: pdhA (ANSO36C_01870); pyruvate dehydrogenase E1 component subunit beta: ANSO36C_23560.
2) 2-(alpha-Hydroxyethyl)thiamine diphosphate + Enzyme N6-(lipoyl)lysine <=> [Dihydrolipoyllysine-residue acetyltransferase] S-acetyldihydrolipoyllysine + Thiamin diphosphate (R03270, EC 1.2.4.1). Catalysed by pyruvate dehydrogenase E1 component subunit alpha: pdhA; pyruvate dehydrogenase E1 component subunit beta: ANSO36C_23560.
3) [Dihydrolipoyllysine-residue acetyltransferase] S-acetyldihydrolipoyllysine => Acetyl-CoA + Enzyme N6-(dihydrolipoyl)lysine. Reaction R02569.
Alternative to steps 1-3: Pyruvate => Acetyl-CoA. Pyruvate + CoA + NAD+ <=> Acetyl-CoA + CO2 + NADH + H+ (R00209, EC 1.2.1.104). Catalysed by pyruvate dehydrogenase E1 component subunit alpha: pdhA; pyruvate dehydrogenase E1 component subunit beta: ANSO36C_23560. Alternatively: 2 Reduced ferredoxin + Acetyl-CoA + CO2 + 2 H+ <=> 2 Oxidized ferredoxin + Pyruvate + CoA (R01196, EC 1.2.7.1). Catalysed by pyruvate-ferredoxin/flavodoxin oxidoreductase: nifJ (ANSO36C_19910). Alternatively: Pyruvate + CoA + Oxidized flavodoxin <=> Acetyl-CoA + CO2 + Reduced flavodoxin (R10866, EC 1.2.8.1). Catalysed by pyruvate-ferredoxin/flavodoxin oxidoreductase: nifJ.
4) Enzyme N6-(dihydrolipoyl)lysine => Enzyme N6-(lipoyl)lysine. Reaction R07618.

Cysteine biosynthesis, serine => cysteine (module M00021, complete in this genome)
1) L-Serine => O-Acetyl-L-serine. L-Serine + Acetyl-CoA <=> O-Acetyl-L-serine + CoA (R00586, EC 2.3.1.30). Catalysed by serine O-acetyltransferase: cysE_1 (ANSO36C_25670), cysE_2 (ANSO36C_41900), cysE_3 (ANSO36C_50230).
2) O-Acetyl-L-serine + Hydrogen sulfide => L-Cysteine. O-Acetyl-L-serine + Hydrogen sulfide <=> L-Cysteine + Acetate (R00897, EC 2.5.1.47). Catalysed by cysteine synthase: cysK_1 (ANSO36C_08040), cysK_2 (ANSO36C_26800), cysK_3 (ANSO36C_50250).

Reductive pentose phosphate cycle (Calvin cycle) (module M00165, partly present)
1) CO2 + D-Ribulose 1,5-bisphosphate => 3-Phospho-D-glycerate. D-Ribulose 1,5-bisphosphate + CO2 + H2O <=> 2 3-Phospho-D-glycerate (R00024, EC 4.1.1.39). Catalysed by ribulose-bisphosphate carboxylase large chain: cbbL (ANSO36C_16270); ribulose-bisphosphate carboxylase small chain: rbcS (ANSO36C_16250).
2) 3-Phospho-D-glycerate <=> 3-Phospho-D-glyceroyl phosphate. Reaction R01512 (pgk), as in step 7 of module M00001.
3) 3-Phospho-D-glyceroyl phosphate <=> D-Glyceraldehyde 3-phosphate. Reaction R01061 (gap1_1, gap1_2), as in step 6 of module M00001. Alternatively: Reaction R01063 (gap1_2), as in step 6 of module M00001.
4) D-Glyceraldehyde 3-phosphate <=> Glycerone phosphate. Reaction R01015 (tpiA), as in step 5 of module M00001.
5) D-Glyceraldehyde 3-phosphate + Glycerone phosphate <=> D-Fructose 1,6-bisphosphate. Reaction R01068 (fbaA, ANSO36C_05000), as in step 4 of module M00001.
6) D-Fructose 1,6-bisphosphate => D-Fructose 6-phosphate. D-Fructose 1,6-bisphosphate + H2O <=> D-Fructose 6-phosphate + Orthophosphate (R00762, EC 3.1.3.11). Catalysed by fructose-1,6-bisphosphatase I: fbp (ANSO36C_00520); fructose-1,6-bisphosphatase II / sedoheptulose-1,7-bisphosphatase: ANSO36C_24380.
7) D-Fructose 6-phosphate + D-Glyceraldehyde 3-phosphate <=> D-Erythrose 4-phosphate + D-Xylulose 5-phosphate. Reaction R01067.
8) D-Erythrose 4-phosphate + Glycerone phosphate => Sedoheptulose 1,7-bisphosphate. Sedoheptulose 1,7-bisphosphate <=> Glycerone phosphate + D-Erythrose 4-phosphate (R01829, EC 4.1.2.13). Catalysed by fructose-bisphosphate aldolase, class II: fbaA; fructose-bisphosphate aldolase, class I: ANSO36C_05000.
9) From the product of step 7: D-Erythrose 4-phosphate + D-Fructose 6-phosphate <=> Sedoheptulose 7-phosphate + D-Glyceraldehyde 3-phosphate. Sedoheptulose 7-phosphate + D-Glyceraldehyde 3-phosphate <=> D-Erythrose 4-phosphate + D-Fructose 6-phosphate (R08575, EC 2.2.1.2). Catalysed by transaldolase: tal_1 (ANSO36C_00530), tal_2 (ANSO36C_01320), tal_3 (ANSO36C_05660).
10) From the product of step 8: Sedoheptulose 1,7-bisphosphate => Sedoheptulose 7-phosphate. Sedoheptulose 1,7-bisphosphate + H2O <=> Sedoheptulose 7-phosphate + Orthophosphate (R01845, EC 3.1.3.11, 3.1.3.37). Catalysed by fructose-1,6-bisphosphatase II / sedoheptulose-1,7-bisphosphatase: ANSO36C_24380.
11) Sedoheptulose 7-phosphate + D-Glyceraldehyde 3-phosphate <=> D-Ribose 5-phosphate + D-Xylulose 5-phosphate. Reaction R01641.
12) D-Ribose 5-phosphate <=> D-Ribulose 5-phosphate (R01056, EC 5.3.1.6). Catalysed by ribose 5-phosphate isomerase A: rpiA (ANSO36C_09990).
13) From the product of step 11: D-Xylulose 5-phosphate <=> D-Ribulose 5-phosphate. D-Ribulose 5-phosphate <=> D-Xylulose 5-phosphate (R01529, EC 5.1.3.1). Catalysed by ribulose-phosphate 3-epimerase: rpe (ANSO36C_15510).
14) D-Ribulose 5-phosphate => D-Ribulose 1,5-bisphosphate. ATP + D-Ribulose 5-phosphate <=> ADP + D-Ribulose 1,5-bisphosphate (R01523, EC 2.7.1.19). Catalysed by phosphoribulokinase: prk (ANSO36C_12770).

Photorespiration (module M00532, partly present)
1) D-Ribulose 1,5-bisphosphate => 2-Phosphoglycolate + 3-Phospho-D-glycerate. D-Ribulose 1,5-bisphosphate + Oxygen <=> 3-Phospho-D-glycerate + 2-Phosphoglycolate (R03140, EC 4.1.1.39). Catalysed by ribulose-bisphosphate carboxylase large chain: cbbL; ribulose-bisphosphate carboxylase small chain: rbcS.
2) 2-Phosphoglycolate => Glycolate. Reaction R01334.
3) Glycolate + Oxygen => Glyoxylate + Hydrogen peroxide. Reaction R00475.
4) Hydrogen peroxide => Oxygen. 2 Hydrogen peroxide <=> Oxygen + 2 H2O (R00009, EC 1.11.1.6). Catalysed by catalase: ANSO36C_38550.
5) From the product of step 3: Glyoxylate + L-Glutamate => 2-Oxoglutarate + Glycine. Glycine + 2-Oxoglutarate <=> Glyoxylate + L-Glutamate (R00372, EC 2.6.1.44). Catalysed by alanine-glyoxylate transaminase / serine-glyoxylate transaminase / serine-pyruvate transaminase: ANSO36C_61010.
Alternative to step 5: Glyoxylate => Glycine. L-Alanine + Glyoxylate <=> Pyruvate + Glycine (R00369, EC 2.6.1.44). Catalysed by alanine-glyoxylate transaminase / serine-glyoxylate transaminase / serine-pyruvate transaminase: ANSO36C_61010.
6) Glycine => L-Serine. 5,10-Methylenetetrahydrofolate + Glycine + H2O <=> Tetrahydrofolate + L-Serine (R00945, EC 2.1.2.1). Catalysed by glycine hydroxymethyltransferase: glyA (ANSO36C_41570).
7) L-Serine + Glyoxylate <=> Hydroxypyruvate + Glycine (R00588, EC 2.6.1.45). Catalysed by alanine-glyoxylate transaminase / serine-glyoxylate transaminase / serine-pyruvate transaminase: ANSO36C_61010.
8) Hydroxypyruvate => D-Glycerate. Reaction R01388 or R01392.
9) D-Glycerate => 3-Phospho-D-glycerate. ATP + D-Glycerate <=> ADP + 3-Phospho-D-glycerate (R01514, EC 2.7.1.31). Catalysed by D-glycerate 3-kinase: ANSO36C_57920.
10) From the product of step 7: Glycine => Ammonia. Glycine + Tetrahydrofolate + NAD+ <=> 5,10-Methylenetetrahydrofolate + Ammonia + CO2 + NADH + H+ (R01221, EC 1.4.1.27). Catalysed by glycine cleavage system P protein (glycine dehydrogenase): gcvP (ANSO36C_58940); glycine cleavage system T protein (aminomethyltransferase): gcvT (ANSO36C_58960); glycine cleavage system H protein: gcvH (ANSO36C_58950).

Pentose phosphate pathway (Pentose phosphate cycle) (module M00004, partly present)
1) beta-D-Glucose 6-phosphate => D-Glucono-1,5-lactone 6-phosphate. beta-D-Glucose 6-phosphate + NADP+ <=> D-Glucono-1,5-lactone 6-phosphate + NADPH + H+ (R02736, EC 1.1.1.363, 1.1.1.49). Catalysed by glucose-6-phosphate 1-dehydrogenase: zwf (ANSO36C_00540). Alternatively: beta-D-Glucose 6-phosphate + NAD+ <=> D-Glucono-1,5-lactone 6-phosphate + NADH + H+ (R10907, EC 1.1.1.363). Catalysed by glucose-6-phosphate 1-dehydrogenase: zwf.
2) D-Glucono-1,5-lactone 6-phosphate => 6-Phospho-D-gluconate. D-Glucono-1,5-lactone 6-phosphate + H2O <=> 6-Phospho-D-gluconate (R02035, EC 3.1.1.31). Catalysed by 6-phosphogluconolactonase: ANSO36C_14900.
3) 6-Phospho-D-gluconate => D-Ribulose 5-phosphate. Reaction R01528 or R10221.
4) D-Ribulose 5-phosphate <=> D-Xylulose 5-phosphate. Reaction R01529 (rpe), as in step 13 of module M00165.
5) From the product of step 3: D-Ribulose 5-phosphate <=> D-Ribose 5-phosphate. Reaction R01056 (rpiA), as in step 12 of module M00165.
6) D-Ribose 5-phosphate + D-Xylulose 5-phosphate <=> Sedoheptulose 7-phosphate + D-Glyceraldehyde 3-phosphate. Reaction R01641.
7) Sedoheptulose 7-phosphate + D-Glyceraldehyde 3-phosphate <=> D-Erythrose 4-phosphate + D-Fructose 6-phosphate. Reaction R08575 (tal_1, tal_2, tal_3), as in step 9 of module M00165.
8) D-Erythrose 4-phosphate + D-Xylulose 5-phosphate <=> D-Fructose 6-phosphate + D-Glyceraldehyde 3-phosphate. Reaction R01067.
9) D-Fructose 6-phosphate <=> alpha-D-Glucose 6-phosphate. Reaction R13199 (pgi), as in step 2 of module M00001.
10) alpha-D-Glucose 6-phosphate <=> beta-D-Glucose 6-phosphate (R02739, EC 5.3.1.9). Catalysed by glucose-6-phosphate isomerase: pgi.

Glycine cleavage system (module M00621, partly present)
1) Glycine + Lipoylprotein <=> [Protein]-S8-aminomethyldihydrolipoyllysine + CO2 (R03425, EC 1.4.4.2). Catalysed by glycine cleavage system P protein (glycine dehydrogenase): gcvP.
2) [Protein]-S8-aminomethyldihydrolipoyllysine + Tetrahydrofolate <=> Dihydrolipoylprotein + 5,10-Methylenetetrahydrofolate + Ammonia (R04125, EC 2.1.2.10). Catalysed by glycine cleavage system T protein (aminomethyltransferase): gcvT.
3) Dihydrolipoylprotein => Lipoylprotein. Reaction R03815.
4) From the substrate of step 2: Glycine + Tetrahydrofolate => Ammonia + 5,10-Methylenetetrahydrofolate. Reaction R01221 (gcvP, gcvT, gcvH), as in step 10 of module M00532.

Citrate cycle, first carbon oxidation, oxaloacetate => 2-oxoglutarate (module M00010, partly present)
1) Oxaloacetate + Acetyl-CoA <=> Citrate. Citrate + CoA <=> Acetyl-CoA + H2O + Oxaloacetate (R00351, EC 2.3.3.5). Catalysed by 2-methylcitrate synthase: ANSO36C_47930.
2) Citrate => Isocitrate. Reaction R01325 then R01900 or R01324.
3) Isocitrate => 2-Oxoglutarate. Isocitrate + NADP+ <=> Oxalosuccinate + NADPH + H+ (R01899, EC 1.1.1.42). Catalysed by isocitrate dehydrogenase: icd (ANSO36C_54770). Then: Oxalosuccinate <=> 2-Oxoglutarate + CO2 (R00268, EC 1.1.1.42). Catalysed by isocitrate dehydrogenase: icd. Alternatively: Isocitrate + NADP+ <=> 2-Oxoglutarate + CO2 + NADPH + H+ (R00267, EC 1.1.1.42). Catalysed by isocitrate dehydrogenase: icd.

Further reactions
Acetyl-CoA => Malonyl-CoA. ATP + Acetyl-CoA + HCO3- <=> ADP + Orthophosphate + Malonyl-CoA (R00742, EC 6.4.1.2). Catalysed by acetyl-CoA carboxylase, biotin carboxylase subunit: accC (ANSO36C_42660); acetyl-CoA carboxylase carboxyl transferase subunit alpha: accA (ANSO36C_19380); acetyl-CoA carboxylase carboxyl transferase subunit beta: accD (ANSO36C_53630); acetyl-CoA carboxylase biotin carboxyl carrier protein: accB (ANSO36C_25500).
Succinate <=> Fumarate. Quinone + Succinate <=> Hydroquinone + Fumarate (R02164, EC 1.3.5.1). Catalysed by succinate dehydrogenase flavoprotein subunit: sdhA (ANSO36C_11160); succinate dehydrogenase iron-sulfur subunit: ANSO36C_42710.
Pyruvate => Phosphoenolpyruvate. ATP + Pyruvate + H2O <=> AMP + Phosphoenolpyruvate + Orthophosphate (R00199, EC 2.7.9.2). Catalysed by pyruvate, water dikinase: ANSO36C_02780, ANSO36C_41140, ANSO36C_46690.
Oxaloacetate <=> (S)-Malate. (S)-Malate + NAD+ <=> Oxaloacetate + NADH + H+ (R00342, EC 1.1.1.37). Catalysed by malate dehydrogenase: mdh (ANSO36C_22540).
Succinate <=> Succinyl-CoA. ATP + Succinate + CoA <=> ADP + Orthophosphate + Succinyl-CoA (R00405, EC 6.2.1.5). Catalysed by succinyl-CoA synthetase alpha subunit: sucD (ANSO36C_61770); succinyl-CoA synthetase beta subunit: sucC (ANSO36C_61760).
(S)-Malate <=> Pyruvate. (S)-Malate + NAD+ <=> Pyruvate + CO2 + NADH + H+ (R00214, EC 1.1.1.38). Catalysed by malate dehydrogenase (oxaloacetate-decarboxylating): ANSO36C_15940.
Acetate <=> Acetyl phosphate. ATP + Acetate <=> ADP + Acetyl phosphate (R00315, EC 2.7.2.1). Catalysed by acetate kinase: ackA (ANSO36C_15050).
Acetate => Acetyl-CoA. ATP + Acetate + CoA <=> AMP + Diphosphate + Acetyl-CoA (R00235, EC 6.2.1.1). Catalysed by acetyl-CoA synthetase: acsA (ANSO36C_18240).
10-Formyltetrahydrofolate => 5,10-Methenyltetrahydrofolate. 5,10-Methenyltetrahydrofolate + H2O <=> 10-Formyltetrahydrofolate + H+ (R01655, EC 3.5.4.9). Catalysed by methylenetetrahydrofolate dehydrogenase (NADP+) / methenyltetrahydrofolate cyclohydrolase: folD (ANSO36C_25240).
5,10-Methenyltetrahydrofolate => 5,10-Methylenetetrahydrofolate. 5,10-Methylenetetrahydrofolate + NADP+ <=> 5,10-Methenyltetrahydrofolate + NADPH (R01220, EC 1.5.1.5). Catalysed by methylenetetrahydrofolate dehydrogenase (NADP+) / methenyltetrahydrofolate cyclohydrolase: folD.
2-Dehydro-3-deoxy-6-phospho-D-gluconate <=> D-Glyceraldehyde 3-phosphate + Pyruvate (R05605, EC 4.1.2.14). Catalysed by 2-dehydro-3-deoxyphosphogluconate aldolase / (4S)-4-hydroxy-2-oxoglutarate aldolase: ANSO36C_01670.
3-Phospho-D-glycerate => 3-Phosphonooxypyruvate. 3-Phospho-D-glycerate + NAD+ <=> 3-Phosphonooxypyruvate + NADH + H+ (R01513, EC 1.1.1.95). Catalysed by D-3-phosphoglycerate dehydrogenase / 2-oxoglutarate reductase: serA (ANSO36C_21110).
D-Ribose 5-phosphate <=> 5-Phospho-alpha-D-ribose 1-diphosphate. ATP + D-Ribose 5-phosphate <=> AMP + 5-Phospho-alpha-D-ribose 1-diphosphate (R01049, EC 2.7.6.1). Catalysed by ribose-phosphate pyrophosphokinase: prs (ANSO36C_60520).
2-Oxoglutarate <=> L-Glutamate. L-Glutamate + NADP+ + H2O <=> 2-Oxoglutarate + Ammonia + NADPH + H+ (R00248, EC 1.4.1.3). Catalysed by glutamate dehydrogenase (NAD(P)+): gdhA (ANSO36C_48090).
(S)-3-Hydroxybutanoyl-CoA <=> Acetoacetyl-CoA. (S)-3-Hydroxybutanoyl-CoA + NADP+ <=> Acetoacetyl-CoA + NADPH + H+ (R01976, EC 1.1.1.157). Catalysed by 3-hydroxybutyryl-CoA dehydrogenase: ANSO36C_55080.
alpha-D-Glucose 6-phosphate <=> beta-D-Fructose 6-phosphate (R02740, EC 5.3.1.9). Catalysed by glucose-6-phosphate isomerase: pgi.
L-Serine => Ammonia + Pyruvate. L-Serine <=> Pyruvate + Ammonia (R00220, EC 4.3.1.19). Catalysed by threonine dehydratase: ilvA (ANSO36C_52120).
D-Gluconic acid => 6-Phospho-D-gluconate. ATP + D-Gluconic acid <=> ADP + 6-Phospho-D-gluconate (R01737, EC 2.7.1.12). Catalysed by gluconokinase: idnK (ANSO36C_05880).
Formaldehyde => Formate. S-Formylglutathione + H2O <=> Formate + Glutathione (R00527, EC 3.1.2.12). Catalysed by S-formylglutathione hydrolase: ANSO36C_47020.
Formaldehyde => Formate. S-(Hydroxymethyl)glutathione + NAD+ <=> S-Formylglutathione + NADH + H+ (R06983, EC 1.1.1.284). Catalysed by S-(hydroxymethyl)glutathione dehydrogenase / alcohol dehydrogenase: ANSO36C_21760.
Links beta-D-Glucose and D-Glucono-1,5-lactone. beta-D-Glucose + NAD+ <=> D-Glucono-1,5-lactone + NADH + H+ (R01520, EC 1.1.1.47). Catalysed by glucose 1-dehydrogenase: ANSO36C_54580, gdh (ANSO36C_57120).
D-Glucono-1,5-lactone => D-Gluconic acid. D-Glucono-1,5-lactone + H2O <=> D-Gluconic acid (R01519, EC 3.1.1.17). Catalysed by gluconolactonase: ANSO36C_54470.
Links beta-D-Glucose and D-Glucono-1,5-lactone. beta-D-Glucose + NADP+ <=> D-Glucono-1,5-lactone + NADPH + H+ (R01521, EC 1.1.1.47). Catalysed by glucose 1-dehydrogenase: ANSO36C_54580, gdh.

Modules complete in this genome
Cysteine biosynthesis, serine => cysteine (M00021)
Glycolysis, core module involving three-carbon compounds (M00002)
PRPP biosynthesis, ribose-5P => PRPP (M00005)
Glycolysis (Embden-Meyerhof pathway), glucose => pyruvate (M00001)
Pyruvate oxidation, pyruvate => acetyl-CoA (M00307)
